Generated by homology with MetaCyc database (JunGeng/Microbiota-D3): UMP biosynthesis I
Organism: Ruminococcus sp.
4 reactions and 5 genes.

- (S)-dihydroorotate + H2O ⇌ N-carbamoyl-L-aspartate + H+ in the system. dihydroorotase;dihydrooratase (EC 3.5.2.3), encoded by YP_007783562.1 or YP_007783691.1. Rhea 24299; KEGG R01993.
- carbamoyl phosphate + L-aspartate ⇌ N-carbamoyl-L-aspartate + H+ + phosphate in the system. aspartate carbamoyltransferase;aspartate transcarbamylase (EC 2.1.3.2), encoded by YP_007783562.1. Rhea 20016; KEGG R01397.
- 2 ATP + L-glutamine + hydrogencarbonate + H2O → 2 ADP + carbamoyl phosphate + L-glutamate + 2 H+ + phosphate in the system. carbamoyl phosphate synthase;carbamoyl-phosphate synthetase;carbamoyl phosphate synthetase;glutamine-dependent carbamoyl-phosphate synthase;carbamoyl-phosphate synthase (glutamine-hydrolysing) (EC 6.3.5.5), encoded by YP_007783562.1 or YP_007785239.1 or YP_007785240.1. Rhea 18634; KEGG R00575.
- orotidine 5'-phosphate + diphosphate ⇌ orotate + 5-phospho-alpha-D-ribose 1-diphosphate in the system. orotate phosphoribosyltransferase (EC 2.4.2.10), encoded by YP_007783695.1. Rhea 10383; KEGG R01870.